Chloroalkane and chloroalkene degradation in Methanobacterium sp. (strain AL-21)
Subsystem of Path2Models BMID000000141961, a genome-scale metabolic model of Methanobacterium sp. (strain AL-21). It holds 1 reaction and 11 genes.
The model assigns no subsystems; reactions are grouped by the KEGG pathway of their KEGG reaction, so a group may be only a fragment of its pathway. Arrows are two-way because the pipeline did not curate directions.

1. reduced ferredoxin:acetylene oxidoreductase (ATP-hydrolysing) (MNXR10316_i), EC 1.18.6.1
   2 H(+) + reduced ferredoxin + H2O + ATP + acetylene <-> oxidized ferredoxin + ADP + phosphate + ethene  (intracellular)
   Genes: Metbo_1180 or Metbo_1181 or Metbo_1182 or Metbo_1816 or Metbo_1817 or Metbo_1818 or Metbo_1819 or Metbo_2093 or Metbo_2412 or Metbo_2414 or Metbo_2415

Genes: Metbo_1180, Metbo_1181, Metbo_1182, Metbo_1816, Metbo_1817, Metbo_1818, Metbo_1819, Metbo_2093, Metbo_2412, Metbo_2414, Metbo_2415